Pathway: Nonribosomal peptide structures - Sphingopyxis sp. 113P3
KEGG pathway sphp01054
Organism: Sphingopyxis sp. 113P3 (Prokaryotes > Bacteria > Alphaproteobacteria > Sphingopyxis)
Projected from a reference pathway through KEGG orthologs, so not all of it need apply to this organism.
Class: Metabolism > Metabolism of terpenoids and polyketides

## Genes
* LH20_10305: aspartate racemase [K01779; EC 5.1.1.13]
